A KEGG organism pathway
Organism: Bacillus cereus ATCC 14579 (Prokaryotes > Bacteria > Bacilli > Bacillus)
Projected from a reference pathway through KEGG orthologs, so not all of it need apply to this organism.

## Reactions
* Catechol => 2-Hydroxymuconate semialdehyde. Catechol + Oxygen <=> 2-Hydroxymuconate semialdehyde (R00816, EC 1.13.11.2). Catalysed by catechol 2,3-dioxygenase: BC3532, BC4354.
* 2-Hydroxymuconate <=> gamma-Oxalocrotonate (R03966, EC 5.3.2.6). Catalysed by 4-oxalocrotonate tautomerase: BC3394, BC5378.
* Acetaldehyde => Acetyl-CoA. Acetaldehyde + CoA + NAD+ <=> Acetyl-CoA + NADH + H+ (R00228, EC 1.2.1.10). Catalysed by acetaldehyde dehydrogenase / alcohol dehydrogenase: BC4365.
* 4-Methylcatechol => 2-Hydroxy-5-methyl-cis,cis-muconic semialdehyde. 4-Methylcatechol + Oxygen <=> 2-Hydroxy-5-methyl-cis,cis-muconic semialdehyde (R05295, EC 1.13.11.2). Catalysed by catechol 2,3-dioxygenase: BC3532, BC4354.
* 2-Hydroxy-5-methyl-cis,cis-muconate <=> 2-Oxo-5-methyl-cis-muconate (R05389, EC 5.3.2.6). Catalysed by 4-oxalocrotonate tautomerase: BC3394, BC5378.
* 2,3-Dihydroxytoluene => 2-Hydroxy-6-keto-2,4-heptadienoate. 2,3-Dihydroxytoluene + Oxygen <=> 2-Hydroxy-6-keto-2,4-heptadienoate (R04089, EC 1.13.11.2). Catalysed by catechol 2,3-dioxygenase: BC3532, BC4354.
* 3-Vinylcatechol => 2-Hydroxy-6-oxoocta-2,4,7-trienoate. 3-Vinylcatechol + Oxygen <=> 2-Hydroxy-6-oxoocta-2,4,7-trienoate (R05404, EC 1.13.11.2). Catalysed by catechol 2,3-dioxygenase: BC3532, BC4354.
* 1-Hydroxymethylnaphthalene => 1-Naphthaldehyde. 1-Hydroxymethylnaphthalene + NAD+ <=> 1-Naphthaldehyde + NADH + H+ (R06917, EC 1.1.1.1). Catalysed by S-(hydroxymethyl)glutathione dehydrogenase / alcohol dehydrogenase: BC3092; acetaldehyde dehydrogenase / alcohol dehydrogenase: BC4365; alcohol dehydrogenase, propanol-preferring: BC2220.
* (2-Naphthyl)methanol => 2-Naphthaldehyde. (2-Naphthyl)methanol + NAD+ <=> 2-Naphthaldehyde + NADH + H+ (R06927, EC 1.1.1.1). Catalysed by S-(hydroxymethyl)glutathione dehydrogenase / alcohol dehydrogenase: BC3092; acetaldehyde dehydrogenase / alcohol dehydrogenase: BC4365; alcohol dehydrogenase, propanol-preferring: BC2220.

The pathway described above: Degradation of aromatic compounds - Bacillus cereus ATCC 14579
KEGG pathway bce01220
Class: Pathway map

Microorganisms are known to be capable of degrading diverse chemical substances including man-made chemicals in the environment that are mostly aromatic compounds. This diagram illustrates combination patterns of reaction modules for biodegradation of aromatic compounds, consisting of three main types of ring dihydroxylation modules, followed by meta- or ortho-cleavage modules, together with an optional preprocessing module for converting methyl group to carboxyl group on the aromatic ring.
